# Metabolic pathways - Paramixta manurensis (part 3 of 9)
KEGG pathway pmak01100
Organism: Paramixta manurensis (Prokaryotes > Bacteria > Enterobacteria > Paramixta)
Derived from the reference map by orthology, which does not show that the pathway is active here.

Menaquinone biosynthesis, chorismate (+ polyprenyl-PP) => menaquinol (module M00116, complete in this genome):
Step 6: 2-Succinylbenzoyl-CoA <=> 1,4-Dihydroxy-2-naphthoyl-CoA. 2-Succinylbenzoyl-CoA <=> 1,4-Dihydroxy-2-naphthoyl-CoA + H2O (R07263, EC 4.1.3.36). Catalysed by naphthoate synthase: PMPD1_2980.
Step 7: 1,4-Dihydroxy-2-naphthoyl-CoA <=> 1,4-Dihydroxy-2-naphthoate. 1,4-Dihydroxy-2-naphthoyl-CoA + H2O <=> 1,4-Dihydroxy-2-naphthoate + CoA (R07262, EC 3.1.2.28). Catalysed by 1,4-dihydroxy-2-naphthoyl-CoA hydrolase: PMPD1_2080.
Step 8: 1,4-Dihydroxy-2-naphthoate + all-trans-Polyprenyl diphosphate <=> Demethylmenaquinol. all-trans-Polyprenyl diphosphate + 1,4-Dihydroxy-2-naphthoate <=> Demethylmenaquinol + Diphosphate + CO2 (R10757, EC 2.5.1.74). Catalysed by 1,4-dihydroxy-2-naphthoate polyprenyltransferase: PMPD1_4113.
Step 9: Demethylmenaquinol <=> Menaquinol. Demethylmenaquinol + S-Adenosyl-L-methionine <=> Menaquinol + S-Adenosyl-L-homocysteine (R09736, EC 2.1.1.163). Catalysed by demethylmenaquinone methyltransferase / 2-methoxy-6-polyprenyl-1,4-benzoquinol methylase: PMPD1_4225.

Ubiquinone biosynthesis, prokaryotes, chorismate (+ polyprenyl-PP) => ubiquinol (module M00117, complete in this genome):
Step 1: Chorismate <=> 4-Hydroxybenzoate. 4-Hydroxybenzoate + Pyruvate <=> Chorismate (R01302, EC 4.1.3.40). Catalysed by chorismate lyase: PMPD1_4023.
Step 2: 4-Hydroxybenzoate + all-trans-Polyprenyl diphosphate <=> 4-Hydroxy-3-polyprenylbenzoate. all-trans-Polyprenyl diphosphate + 4-Hydroxybenzoate <=> 4-Hydroxy-3-polyprenylbenzoate + Diphosphate (R05000, EC 2.5.1.39). Catalysed by 4-hydroxybenzoate polyprenyltransferase: PMPD1_4022.
Step 3: 4-Hydroxy-3-polyprenylbenzoate <=> 2-Polyprenylphenol. 2-Polyprenylphenol + CO2 <=> 4-Hydroxy-3-polyprenylbenzoate (R04985, EC 4.1.1.98). Catalysed by 4-hydroxy-3-polyprenylbenzoate decarboxylase: PMPD1_4217; flavin prenyltransferase: PMPD1_3023.
Step 4: 2-Polyprenylphenol <=> 2-Polyprenyl-6-hydroxyphenol. 2-Polyprenylphenol + NADPH + H+ + Oxygen <=> 2-Polyprenyl-6-hydroxyphenol + NADP+ + H2O (R08768, EC 1.14.13.240). Catalysed by 2-polyprenylphenol 6-hydroxylase: PMPD1_3624.
Step 5: 2-Polyprenyl-6-hydroxyphenol <=> 2-Polyprenyl-6-methoxyphenol. 2-Polyprenyl-6-hydroxyphenol + S-Adenosyl-L-methionine <=> 2-Polyprenyl-6-methoxyphenol + S-Adenosyl-L-homocysteine (R08769, EC 2.1.1.222). Catalysed by 2-polyprenyl-6-hydroxyphenyl methylase / 3-demethylubiquinone-9 3-methyltransferase: PMPD1_2970.
Step 6: 2-Polyprenyl-6-methoxyphenol <=> 2-Methoxy-6-all-trans-polyprenyl-1,4-benzoquinol. 2-Polyprenyl-6-methoxyphenol + Oxygen <=> 2-Methoxy-6-all-trans-polyprenyl-1,4-benzoquinol + H2O (R12658, EC 1.14.13.-). Catalysed by 2-octaprenyl-6-methoxyphenol hydroxylase: PMPD1_3625.
Step 7: 2-Methoxy-6-all-trans-polyprenyl-1,4-benzoquinol <=> 5-Methoxy-2-methyl-3-(all-trans-polyprenyl)benzene-1,4-diol. S-Adenosyl-L-methionine + 2-Methoxy-6-all-trans-polyprenyl-1,4-benzoquinol <=> S-Adenosyl-L-homocysteine + 5-Methoxy-2-methyl-3-(all-trans-polyprenyl)benzene-1,4-diol (R09737, EC 2.1.1.201). Catalysed by demethylmenaquinone methyltransferase / 2-methoxy-6-polyprenyl-1,4-benzoquinol methylase: PMPD1_4225.
Step 8: 5-Methoxy-2-methyl-3-(all-trans-polyprenyl)benzene-1,4-diol <=> 3-Demethylubiquinol. 5-Methoxy-2-methyl-3-(all-trans-polyprenyl)benzene-1,4-diol + Reduced acceptor + Oxygen <=> 3-Demethylubiquinol + Acceptor + H2O (R12067, EC 1.14.99.60). Catalysed by 3-demethoxyubiquinol 3-hydroxylase: PMPD1_1418.
Step 9: 3-Demethylubiquinol <=> Ubiquinol. S-Adenosyl-L-methionine + 3-Demethylubiquinol <=> S-Adenosyl-L-homocysteine + Ubiquinol (R12657, EC 2.1.1.64). Catalysed by 2-polyprenyl-6-hydroxyphenyl methylase / 3-demethylubiquinone-9 3-methyltransferase: PMPD1_2970.

C5 isoprenoid biosynthesis, non-mevalonate pathway (module M00096, complete in this genome):
Step 1: D-Glyceraldehyde 3-phosphate + Pyruvate <=> 1-Deoxy-D-xylulose 5-phosphate. Pyruvate + D-Glyceraldehyde 3-phosphate <=> 1-Deoxy-D-xylulose 5-phosphate + CO2 (R05636, EC 2.2.1.7). Catalysed by 1-deoxy-D-xylulose-5-phosphate synthase: PMPD1_1190.
Step 2: 1-Deoxy-D-xylulose 5-phosphate <=> 2-C-Methyl-D-erythritol 4-phosphate. 2-C-Methyl-D-erythritol 4-phosphate + NADP+ <=> 1-Deoxy-D-xylulose 5-phosphate + NADPH + H+ (R05688, EC 1.1.1.267). Catalysed by 1-deoxy-D-xylulose-5-phosphate reductoisomerase: PMPD1_0949.
Step 3: 2-C-Methyl-D-erythritol 4-phosphate <=> 4-(Cytidine 5'-diphospho)-2-C-methyl-D-erythritol. 2-C-Methyl-D-erythritol 4-phosphate + CTP <=> 4-(Cytidine 5'-diphospho)-2-C-methyl-D-erythritol + Diphosphate (R05633, EC 2.7.7.60). Catalysed by 2-C-methyl-D-erythritol 4-phosphate cytidylyltransferase: PMPD1_3506.
Step 4: 4-(Cytidine 5'-diphospho)-2-C-methyl-D-erythritol <=> 2-Phospho-4-(cytidine 5'-diphospho)-2-C-methyl-D-erythritol. 4-(Cytidine 5'-diphospho)-2-C-methyl-D-erythritol + ATP <=> 2-Phospho-4-(cytidine 5'-diphospho)-2-C-methyl-D-erythritol + ADP (R05634, EC 2.7.1.148). Catalysed by 4-diphosphocytidyl-2-C-methyl-D-erythritol kinase: PMPD1_2006.
Step 5: 2-Phospho-4-(cytidine 5'-diphospho)-2-C-methyl-D-erythritol <=> 2-C-Methyl-D-erythritol 2,4-cyclodiphosphate. 2-Phospho-4-(cytidine 5'-diphospho)-2-C-methyl-D-erythritol <=> 2-C-Methyl-D-erythritol 2,4-cyclodiphosphate + CMP (R05637, EC 4.6.1.12). Catalysed by 2-C-methyl-D-erythritol 2,4-cyclodiphosphate synthase: PMPD1_3505.
Step 6: 2-C-Methyl-D-erythritol 2,4-cyclodiphosphate <=> 1-Hydroxy-2-methyl-2-butenyl 4-diphosphate. 2-C-Methyl-D-erythritol 2,4-cyclodiphosphate + 2 Reduced ferredoxin <=> 1-Hydroxy-2-methyl-2-butenyl 4-diphosphate + H2O + 2 Oxidized ferredoxin (R08689, EC 1.17.7.1). Catalysed by (E)-4-hydroxy-3-methylbut-2-enyl-diphosphate synthase: PMPD1_3297. Alternatively: 1-Hydroxy-2-methyl-2-butenyl 4-diphosphate + H2O + Oxidized flavodoxin <=> 2-C-Methyl-D-erythritol 2,4-cyclodiphosphate + Reduced flavodoxin (R10859, EC 1.17.7.3). Catalysed by (E)-4-hydroxy-3-methylbut-2-enyl-diphosphate synthase: PMPD1_3297.
Step 7: 1-Hydroxy-2-methyl-2-butenyl 4-diphosphate <=> Isopentenyl diphosphate. 1-Hydroxy-2-methyl-2-butenyl 4-diphosphate + 2 Reduced ferredoxin + 2 H+ <=> Isopentenyl diphosphate + 2 Oxidized ferredoxin + H2O (R05884, EC 1.17.7.4). Catalysed by 4-hydroxy-3-methylbut-2-en-1-yl diphosphate reductase: PMPD1_0810.
Step 8: Isopentenyl diphosphate <=> Dimethylallyl diphosphate (R01123, EC 5.3.3.2). Catalysed by isopentenyl-diphosphate Delta-isomerase: PMPD1_1533.

Deoxyribonucleotide biosynthesis, ADP/GDP/CDP/UDP => dATP/dGTP/dCTP/dUTP (module M00053, complete in this genome):
Step 1: ADP <=> dADP. dADP + Thioredoxin disulfide + H2O <=> Thioredoxin + ADP (R02017, EC 1.17.4.1). Catalysed by ribonucleoside-diphosphate reductase alpha chain: PMPD1_2973, PMPD1_3396; ribonucleoside-diphosphate reductase beta chain: PMPD1_2974, PMPD1_3397.
Step 2: dADP <=> dATP. ATP + dADP <=> ADP + dATP (R01137, EC 2.7.4.6). Catalysed by nucleoside-diphosphate kinase: PMPD1_3301.
Step 3: New starting compound: GDP <=> dGDP. dGDP + Thioredoxin disulfide + H2O <=> GDP + Thioredoxin (R02019, EC 1.17.4.1). Catalysed by ribonucleoside-diphosphate reductase alpha chain: PMPD1_2973, PMPD1_3396; ribonucleoside-diphosphate reductase beta chain: PMPD1_2974, PMPD1_3397.
Step 4: dGDP <=> dGTP. ATP + dGDP <=> ADP + dGTP (R01857, EC 2.7.4.6). Catalysed by nucleoside-diphosphate kinase: PMPD1_3301.
Step 5: New starting compound: CDP <=> dCDP. dCDP + Thioredoxin disulfide + H2O <=> Thioredoxin + CDP (R02024, EC 1.17.4.1). Catalysed by ribonucleoside-diphosphate reductase alpha chain: PMPD1_2973, PMPD1_3396; ribonucleoside-diphosphate reductase beta chain: PMPD1_2974, PMPD1_3397.
Step 6: dCDP <=> dCTP. ATP + dCDP <=> ADP + dCTP (R02326, EC 2.7.4.6). Catalysed by nucleoside-diphosphate kinase: PMPD1_3301.
Step 7: New starting compound: UDP <=> dUDP. dUDP + Thioredoxin disulfide + H2O <=> Thioredoxin + UDP (R02018, EC 1.17.4.1). Catalysed by ribonucleoside-diphosphate reductase alpha chain: PMPD1_2973, PMPD1_3396; ribonucleoside-diphosphate reductase beta chain: PMPD1_2974, PMPD1_3397.
Step 8: dUDP <=> dUTP. ATP + dUDP <=> ADP + dUTP (R02331, EC 2.7.4.6). Catalysed by nucleoside-diphosphate kinase: PMPD1_3301.

Gluconeogenesis, oxaloacetate => fructose-6P (module M00003, complete in this genome):
Step 1: Oxaloacetate <=> Phosphoenolpyruvate. ATP + Oxaloacetate <=> ADP + Phosphoenolpyruvate + CO2 (R00341, EC 4.1.1.49). Catalysed by phosphoenolpyruvate carboxykinase (ATP): PMPD1_0315.
Step 2: Phosphoenolpyruvate <=> 2-Phospho-D-glycerate. Reaction R00658 (PMPD1_3541, PMPD1_4319), as in step 9 of module M00001.
Step 3: 2-Phospho-D-glycerate <=> 3-Phospho-D-glycerate. Reaction R01518 (PMPD1_1475, PMPD1_4320, PMPD1_4138, PMPD1_0788), as in step 8 of module M00001.
Step 4: 3-Phospho-D-glycerate <=> 3-Phospho-D-glyceroyl phosphate. Reaction R01512 (PMPD1_3638), as in step 7 of module M00001.
Step 5: 3-Phospho-D-glyceroyl phosphate <=> D-Glyceraldehyde 3-phosphate. Reaction R01061 (PMPD1_0061, PMPD1_2389), as in step 6 of module M00001.
Step 6: D-Glyceraldehyde 3-phosphate <=> Glycerone phosphate. Reaction R01015 (PMPD1_4122), as in step 5 of module M00001.
Step 7: Glycerone phosphate + D-Glyceraldehyde 3-phosphate <=> D-Fructose 1,6-bisphosphate. Reaction R01068 (PMPD1_3637, PMPD1_1070, PMPD1_2877), as in step 4 of module M00001.
Step 8: D-Fructose 1,6-bisphosphate <=> D-Fructose 6-phosphate. D-Fructose 1,6-bisphosphate + H2O <=> D-Fructose 6-phosphate + Orthophosphate (R00762, EC 3.1.3.11). Catalysed by fructose-1,6-bisphosphatase II: PMPD1_4118; fructose-1,6-bisphosphatase I: PMPD1_3880.

Siroheme biosynthesis, glutamyl-tRNA => siroheme (module M00846, complete in this genome):
Step 1: L-Glutamyl-tRNA(Glu) <=> (S)-4-Amino-5-oxopentanoate. Reaction R04109 (PMPD1_2008), as in step 2 of module M00121.
Step 2: (S)-4-Amino-5-oxopentanoate <=> 5-Aminolevulinate. Reaction R02272 (PMPD1_0934), as in step 3 of module M00121.
Step 3: 5-Aminolevulinate <=> Porphobilinogen. Reaction R00036 (PMPD1_0232), as in step 4 of module M00121.
Step 4: Porphobilinogen <=> Hydroxymethylbilane. Reaction R00084 (PMPD1_4254), as in step 5 of module M00121.
Step 5: Hydroxymethylbilane <=> Uroporphyrinogen III. Reaction R03165 (PMPD1_4255), as in step 6 of module M00121.
Step 6: Uroporphyrinogen III <=> Precorrin 2. 2 S-Adenosyl-L-methionine + Uroporphyrinogen III <=> 2 S-Adenosyl-L-homocysteine + Precorrin 2 (R03194, EC 2.1.1.107). Catalysed by uroporphyrin-III C-methyltransferase / precorrin-2 dehydrogenase / sirohydrochlorin ferrochelatase: PMPD1_0332, PMPD1_3515; uroporphyrin-III C-methyltransferase: PMPD1_4256.
Step 7: Precorrin 2 <=> Sirohydrochlorin. Precorrin 2 + NAD+ <=> Sirohydrochlorin + NADH + H+ (R03947, EC 1.3.1.76). Catalysed by uroporphyrin-III C-methyltransferase / precorrin-2 dehydrogenase / sirohydrochlorin ferrochelatase: PMPD1_0332, PMPD1_3515.
Step 8: Sirohydrochlorin <=> Siroheme. Siroheme + 2 H+ <=> Fe2+ + Sirohydrochlorin (R02864, EC 4.99.1.4). Catalysed by uroporphyrin-III C-methyltransferase / precorrin-2 dehydrogenase / sirohydrochlorin ferrochelatase: PMPD1_0332, PMPD1_3515.

Ubiquinone biosynthesis, O2-independent, prokaryotes, chorismate (+ polyprenyl-PP) => ubiquinol (module M00989, complete in this genome):
Step 1: Chorismate <=> 4-Hydroxybenzoate. Reaction R01302 (PMPD1_4023), as in step 1 of module M00117.
Step 2: 4-Hydroxybenzoate + all-trans-Polyprenyl diphosphate <=> 4-Hydroxy-3-polyprenylbenzoate. Reaction R05000 (PMPD1_4022), as in step 2 of module M00117.
Step 3: 4-Hydroxy-3-polyprenylbenzoate <=> 2-Polyprenylphenol. Reaction R04985 (PMPD1_4217, PMPD1_3023), as in step 3 of module M00117.
Step 4: 2-Polyprenylphenol <=> 2-Polyprenyl-6-hydroxyphenol. 2-Polyprenylphenol + Prephenate + Acceptor <=> 2-Polyprenyl-6-hydroxyphenol + Phenylpyruvate + CO2 + Reduced acceptor (R13439, EC 1.97.1.15). Catalysed by 2-(all-trans-polyprenyl)phenol 6-hydroxylase (prephenate) UbiU: PMPD1_0528; 2-(all-trans-polyprenyl)phenol 6-hydroxylase (prephenate) UbiV: PMPD1_0527.
Step 5: 2-Polyprenyl-6-hydroxyphenol <=> 2-Polyprenyl-6-methoxyphenol. Reaction R08769 (PMPD1_2970), as in step 5 of module M00117.
Step 6: 2-Polyprenyl-6-methoxyphenol <=> 2-Methoxy-6-all-trans-polyprenyl-1,4-benzoquinol. 2-Polyprenyl-6-methoxyphenol + Prephenate + Acceptor <=> 2-Methoxy-6-all-trans-polyprenyl-1,4-benzoquinol + Phenylpyruvate + CO2 + Reduced acceptor (R13440, EC 1.97.1.15). Catalysed by 2-(all-trans-polyprenyl)phenol 6-hydroxylase (prephenate) UbiU: PMPD1_0528; 2-(all-trans-polyprenyl)phenol 6-hydroxylase (prephenate) UbiV: PMPD1_0527.
Step 7: 2-Methoxy-6-all-trans-polyprenyl-1,4-benzoquinol <=> 5-Methoxy-2-methyl-3-(all-trans-polyprenyl)benzene-1,4-diol. Reaction R09737 (PMPD1_4225), as in step 7 of module M00117.
Step 8: 5-Methoxy-2-methyl-3-(all-trans-polyprenyl)benzene-1,4-diol <=> 3-Demethylubiquinol. 5-Methoxy-2-methyl-3-(all-trans-polyprenyl)benzene-1,4-diol + Prephenate + Acceptor <=> 3-Demethylubiquinol + Phenylpyruvate + CO2 + Reduced acceptor (R13441, EC 1.97.1.15). Catalysed by 2-(all-trans-polyprenyl)phenol 6-hydroxylase (prephenate) UbiU: PMPD1_0528; 2-(all-trans-polyprenyl)phenol 6-hydroxylase (prephenate) UbiV: PMPD1_0527.
Step 9: 3-Demethylubiquinol <=> Ubiquinol. Reaction R12657 (PMPD1_2970), as in step 9 of module M00117.

PreQ1 biosynthesis, GTP => 7-Aminomethyl-7-deazaguanine (module M00988, complete in this genome):
Step 1: GTP <=> Formamidopyrimidine nucleoside triphosphate. Reaction R00428 (PMPD1_2904), as in step 1 of module M00126.
Step 2: Formamidopyrimidine nucleoside triphosphate <=> 2,5-Diaminopyrimidine nucleoside triphosphate. Reaction R05046 (PMPD1_2904), as in step 2 of module M00126.
Step 3: 2,5-Diaminopyrimidine nucleoside triphosphate <=> 2,5-Diamino-6-(5'-triphosphoryl-3',4'-trihydroxy-2'-oxopentyl)-amino-4-oxopyrimidine. Reaction R05048 (PMPD1_2904), as in step 3 of module M00126.
Step 4: 2,5-Diamino-6-(5'-triphosphoryl-3',4'-trihydroxy-2'-oxopentyl)-amino-4-oxopyrimidine <=> 7,8-Dihydroneopterin 3'-triphosphate. Reaction R04639 (PMPD1_2904), as in step 4 of module M00126.
Step 5: 7,8-Dihydroneopterin 3'-triphosphate <=> 6-Carboxy-5,6,7,8-tetrahydropterin. 7,8-Dihydroneopterin 3'-triphosphate + H2O <=> 6-Carboxy-5,6,7,8-tetrahydropterin + Acetaldehyde + Triphosphate (R09959, EC 4.1.2.50). Catalysed by 6-pyruvoyltetrahydropterin/6-carboxytetrahydropterin synthase: PMPD1_3521.
Step 6: 6-Carboxy-5,6,7,8-tetrahydropterin <=> 7-Carboxy-7-carbaguanine. 6-Carboxy-5,6,7,8-tetrahydropterin <=> 7-Carboxy-7-carbaguanine + Ammonia (R10002, EC 4.3.99.3). Catalysed by 7-carboxy-7-deazaguanine synthase: PMPD1_3537.
Step 7: 7-Carboxy-7-carbaguanine <=> 7-Cyano-7-carbaguanine. 2 ATP + Ammonia + 7-Carboxy-7-carbaguanine <=> 2 AMP + 2 Diphosphate + 7-Cyano-7-carbaguanine (R09978, EC 6.3.4.20). Catalysed by 7-cyano-7-deazaguanine synthase: PMPD1_1214.
Step 8: 7-Cyano-7-carbaguanine <=> 7-Aminomethyl-7-carbaguanine. 7-Aminomethyl-7-carbaguanine + 2 NADP+ <=> 7-Cyano-7-carbaguanine + 2 NADPH + 2 H+ (R07605, EC 1.7.1.13). Catalysed by 7-cyano-7-deazaguanine reductase: PMPD1_3552.

Shikimate pathway, phosphoenolpyruvate + erythrose-4P => chorismate (module M00022, complete in this genome):
Step 1: Phosphoenolpyruvate + D-Erythrose 4-phosphate <=> 2-Dehydro-3-deoxy-D-arabino-heptonate 7-phosphate. Phosphoenolpyruvate + D-Erythrose 4-phosphate + H2O <=> 2-Dehydro-3-deoxy-D-arabino-heptonate 7-phosphate + Orthophosphate (R01826, EC 2.5.1.54). Catalysed by 3-deoxy-7-phosphoheptulonate synthase: PMPD1_1474, PMPD1_2075, PMPD1_3423.
Step 2: 2-Dehydro-3-deoxy-D-arabino-heptonate 7-phosphate <=> 3-Dehydroquinate. 2-Dehydro-3-deoxy-D-arabino-heptonate 7-phosphate <=> 3-Dehydroquinate + Orthophosphate (R03083, EC 4.2.3.4). Catalysed by 3-dehydroquinate synthase: PMPD1_0326.
Step 3: 3-Dehydroquinate <=> 3-Dehydroshikimate. 3-Dehydroquinate <=> 3-Dehydroshikimate + H2O (R03084, EC 4.2.1.10). Catalysed by 3-dehydroquinate dehydratase II: PMPD1_0445.
Step 4: 3-Dehydroshikimate <=> Shikimate. Shikimate + NADP+ <=> 3-Dehydroshikimate + NADPH + H+ (R02413, EC 1.1.1.25). Catalysed by shikimate dehydrogenase: PMPD1_0422.
Step 5: Shikimate <=> Shikimate 3-phosphate. ATP + Shikimate <=> ADP + Shikimate 3-phosphate (R02412, EC 2.7.1.71). Catalysed by shikimate kinase: PMPD1_0325, PMPD1_1159.
Step 6: Shikimate 3-phosphate <=> 5-O-(1-Carboxyvinyl)-3-phosphoshikimate. Phosphoenolpyruvate + Shikimate 3-phosphate <=> Orthophosphate + 5-O-(1-Carboxyvinyl)-3-phosphoshikimate (R03460, EC 2.5.1.19). Catalysed by 3-phosphoshikimate 1-carboxyvinyltransferase: PMPD1_1654.
Step 7: 5-O-(1-Carboxyvinyl)-3-phosphoshikimate <=> Chorismate. 5-O-(1-Carboxyvinyl)-3-phosphoshikimate <=> Chorismate + Orthophosphate (R01714, EC 4.2.3.5). Catalysed by chorismate synthase: PMPD1_3055.

Pyridoxal phosphate biosynthesis, erythrose-4P => pyridoxal-P (module M00124, complete in this genome):
Step 1: D-Erythrose 4-phosphate <=> 4-Phospho-D-erythronate. D-Erythrose 4-phosphate + NAD+ + H2O <=> 4-Phospho-D-erythronate + NADH + H+ (R01825, EC 1.2.1.72). Catalysed by D-erythrose 4-phosphate dehydrogenase: PMPD1_3639.
Step 2: 4-Phospho-D-erythronate <=> 2-Oxo-3-hydroxy-4-phosphobutanoate. 4-Phospho-D-erythronate + NAD+ <=> 2-Oxo-3-hydroxy-4-phosphobutanoate + NADH + H+ (R04210, EC 1.1.1.290). Catalysed by erythronate-4-phosphate dehydrogenase: PMPD1_3032.
Step 3: 2-Oxo-3-hydroxy-4-phosphobutanoate <=> O-Phospho-4-hydroxy-L-threonine. O-Phospho-4-hydroxy-L-threonine + 2-Oxoglutarate <=> 2-Oxo-3-hydroxy-4-phosphobutanoate + L-Glutamate (R05085, EC 2.6.1.52). Catalysed by phosphoserine aminotransferase: PMPD1_1653.
Step 4: O-Phospho-4-hydroxy-L-threonine <=> 2-Amino-3-oxo-4-phosphonooxybutyrate. O-Phospho-4-hydroxy-L-threonine + NAD+ <=> 2-Amino-3-oxo-4-phosphonooxybutyrate + NADH + H+ (R05681, EC 1.1.1.262). Catalysed by 4-hydroxythreonine-4-phosphate dehydrogenase: PMPD1_0822, PMPD1_1928.
Step 5: 2-Amino-3-oxo-4-phosphonooxybutyrate <=> 3-Amino-2-oxopropyl phosphate. 2-Amino-3-oxo-4-phosphonooxybutyrate <=> 3-Amino-2-oxopropyl phosphate + CO2 (R07406, EC 1.1.1.262). Catalysed by 4-hydroxythreonine-4-phosphate dehydrogenase: PMPD1_0822, PMPD1_1928.
Step 6: 3-Amino-2-oxopropyl phosphate <=> Pyridoxine phosphate. 3-Amino-2-oxopropyl phosphate + 1-Deoxy-D-xylulose 5-phosphate <=> Pyridoxine phosphate + Orthophosphate + 2 H2O (R05838, EC 2.6.99.2). Catalysed by pyridoxine 5-phosphate synthase: PMPD1_3333.
Step 7: Pyridoxine phosphate <=> Pyridoxal phosphate. Pyridoxine phosphate + Oxygen <=> Hydrogen peroxide + Pyridoxal phosphate (R00278, EC 1.4.3.5). Catalysed by pyridoxamine 5'-phosphate oxidase: PMPD1_2119.

UDP-MurNAc biosynthesis, Fru-6P => UDP-MurNAc (module M00995, complete in this genome):
Step 1: D-Fructose 6-phosphate <=> D-Glucosamine 6-phosphate. L-Glutamine + D-Fructose 6-phosphate <=> L-Glutamate + D-Glucosamine 6-phosphate (R00768, EC 2.6.1.16). Catalysed by glutamine---fructose-6-phosphate transaminase (isomerizing): PMPD1_4316.
Step 2: D-Glucosamine 6-phosphate <=> alpha-D-Glucosamine 1-phosphate. alpha-D-Glucosamine 1-phosphate <=> D-Glucosamine 6-phosphate (R02060, EC 5.4.2.10). Catalysed by phosphoglucosamine mutase: PMPD1_0513.
Step 3: alpha-D-Glucosamine 1-phosphate <=> N-Acetyl-alpha-D-glucosamine 1-phosphate. Acetyl-CoA + alpha-D-Glucosamine 1-phosphate <=> CoA + N-Acetyl-alpha-D-glucosamine 1-phosphate (R05332, EC 2.3.1.157). Catalysed by bifunctional UDP-N-acetylglucosamine pyrophosphorylase / glucosamine-1-phosphate N-acetyltransferase: PMPD1_4315.
Step 4: N-Acetyl-alpha-D-glucosamine 1-phosphate <=> UDP-N-acetyl-alpha-D-glucosamine. UTP + N-Acetyl-alpha-D-glucosamine 1-phosphate <=> Diphosphate + UDP-N-acetyl-alpha-D-glucosamine (R00416, EC 2.7.7.23). Catalysed by bifunctional UDP-N-acetylglucosamine pyrophosphorylase / glucosamine-1-phosphate N-acetyltransferase: PMPD1_4315.
Step 5: UDP-N-acetyl-alpha-D-glucosamine <=> UDP-N-acetyl-3-(1-carboxyvinyl)-D-glucosamine. Phosphoenolpyruvate + UDP-N-acetyl-alpha-D-glucosamine <=> UDP-N-acetyl-3-(1-carboxyvinyl)-D-glucosamine + Orthophosphate (R00660, EC 2.5.1.7). Catalysed by UDP-N-acetylglucosamine 1-carboxyvinyltransferase: PMPD1_0497.
Step 6: UDP-N-acetyl-3-(1-carboxyvinyl)-D-glucosamine <=> UDP-N-acetylmuramate. UDP-N-acetylmuramate + NAD+ <=> UDP-N-acetyl-3-(1-carboxyvinyl)-D-glucosamine + NADH + H+ (R03191, EC 1.3.1.98). Catalysed by UDP-N-acetylmuramate dehydrogenase: PMPD1_4085. Alternatively: UDP-N-acetylmuramate + NADP+ <=> UDP-N-acetyl-3-(1-carboxyvinyl)-D-glucosamine + NADPH + H+ (R03192, EC 1.3.1.98). Catalysed by UDP-N-acetylmuramate dehydrogenase: PMPD1_4085.

Tryptophan biosynthesis, chorismate => tryptophan (module M00023, complete in this genome):
Step 1: Chorismate <=> Anthranilate. Chorismate + Ammonia <=> Anthranilate + Pyruvate + H2O (R00985, EC 4.1.3.27). Catalysed by anthranilate synthase component I: PMPD1_2346; anthranilate synthase component II: PMPD1_2347. Alternatively: Chorismate + L-Glutamine <=> Anthranilate + Pyruvate + L-Glutamate (R00986, EC 4.1.3.27). Catalysed by anthranilate synthase component I: PMPD1_2346; anthranilate synthase component II: PMPD1_2347.
Step 2: Anthranilate <=> N-(5-Phospho-D-ribosyl)anthranilate. N-(5-Phospho-D-ribosyl)anthranilate + Diphosphate <=> Anthranilate + 5-Phospho-alpha-D-ribose 1-diphosphate (R01073, EC 2.4.2.18). Catalysed by anthranilate phosphoribosyltransferase: PMPD1_2348.
Step 3: N-(5-Phospho-D-ribosyl)anthranilate <=> 1-(2-Carboxyphenylamino)-1-deoxy-D-ribulose 5-phosphate (R03509, EC 5.3.1.24). Catalysed by indole-3-glycerol phosphate synthase / phosphoribosylanthranilate isomerase: PMPD1_2349.
Step 4: 1-(2-Carboxyphenylamino)-1-deoxy-D-ribulose 5-phosphate <=> Indoleglycerol phosphate. 1-(2-Carboxyphenylamino)-1-deoxy-D-ribulose 5-phosphate <=> Indoleglycerol phosphate + CO2 + H2O (R03508, EC 4.1.1.48). Catalysed by indole-3-glycerol phosphate synthase / phosphoribosylanthranilate isomerase: PMPD1_2349.
Step 5: Indoleglycerol phosphate <=> L-Tryptophan. L-Serine + Indoleglycerol phosphate <=> L-Tryptophan + D-Glyceraldehyde 3-phosphate + H2O (R02722, EC 4.2.1.20). Catalysed by tryptophan synthase alpha chain: PMPD1_2351; tryptophan synthase beta chain: PMPD1_2350.

De novo pyrimidine biosynthesis, glutamine (+ PRPP) => UMP (module M00051, complete in this genome):
Step 1: L-Glutamine <=> Carbamoyl phosphate. 2 ATP + L-Glutamine + HCO3- + H2O <=> 2 ADP + Orthophosphate + L-Glutamate + Carbamoyl phosphate (R00575, EC 6.3.5.5). Catalysed by carbamoyl-phosphate synthase large subunit: PMPD1_0814; carbamoyl-phosphate synthase small subunit: PMPD1_0813.
Step 2: Carbamoyl phosphate <=> N-Carbamoyl-L-aspartate. Carbamoyl phosphate + L-Aspartate <=> Orthophosphate + N-Carbamoyl-L-aspartate (R01397, EC 2.1.3.2). Catalysed by aspartate carbamoyltransferase catalytic subunit: PMPD1_0546; aspartate carbamoyltransferase regulatory subunit: PMPD1_0545.
Step 3: N-Carbamoyl-L-aspartate <=> (S)-Dihydroorotate. (S)-Dihydroorotate + H2O <=> N-Carbamoyl-L-aspartate (R01993, EC 3.5.2.3). Catalysed by dihydroorotase: PMPD1_1796, PMPD1_3869.
Step 4: (S)-Dihydroorotate <=> Orotate. (S)-Dihydroorotate + Quinone <=> Orotate + Hydroquinone (R01868, EC 1.3.5.2). Catalysed by dihydroorotate dehydrogenase: PMPD1_1681.
Step 5: Orotate + 5-Phospho-alpha-D-ribose 1-diphosphate <=> Orotidine 5'-phosphate. Orotidine 5'-phosphate + Diphosphate <=> Orotate + 5-Phospho-alpha-D-ribose 1-diphosphate (R01870, EC 2.4.2.10). Catalysed by orotate phosphoribosyltransferase: PMPD1_4165.
Step 6: Orotidine 5'-phosphate <=> UMP. Orotidine 5'-phosphate <=> UMP + CO2 (R00965, EC 4.1.1.23). Catalysed by orotidine-5'-phosphate decarboxylase: PMPD1_2330.

Glyoxylate cycle (module M00012, complete in this genome):
Step 1: Acetyl-CoA + Oxaloacetate <=> Citrate. Reaction R00351 (PMPD1_1448), as in step 1 of module M00009.
Step 2: Citrate <=> cis-Aconitate. Reaction R01325 (PMPD1_0906, PMPD1_2335), as in step 2 of module M00009.
Step 3: cis-Aconitate <=> Isocitrate. Reaction R01900 (PMPD1_0906, PMPD1_2335), as in step 2 of module M00009.
Step 4: Isocitrate <=> Glyoxylate. Isocitrate <=> Succinate + Glyoxylate (R00479, EC 4.1.3.1). Catalysed by isocitrate/methylisocitrate lyase: PMPD1_4049.
Step 5: Acetyl-CoA + Glyoxylate <=> (S)-Malate. (S)-Malate + CoA <=> Acetyl-CoA + H2O + Glyoxylate (R00472, EC 2.3.3.9). Catalysed by malate synthase: PMPD1_4050.
Step 6: (S)-Malate <=> Oxaloacetate. Reaction R00342 (PMPD1_0465), as in step 10 of module M00009.

Nicotinate degradation, nicotinate => fumarate (module M00622, complete in this genome):
Step 1: Nicotinate <=> 6-Hydroxynicotinate. Nicotinate + H2O + 2 Ferricytochrome <=> 6-Hydroxynicotinate + 2 Ferrocytochrome + 2 H+ (R09473, EC 1.17.2.1). Catalysed by nicotinate dehydrogenase subunit A: PMPD1_1920; nicotinate dehydrogenase subunit B: PMPD1_1921.
Step 2: 6-Hydroxynicotinate <=> 2,5-Dihydroxypyridine. 6-Hydroxynicotinate + NADH + Oxygen + H+ <=> 2,5-Dihydroxypyridine + NAD+ + CO2 + H2O (R08764, EC 1.14.13.114). Catalysed by 6-hydroxynicotinate 3-monooxygenase: PMPD1_1917.
Step 3: 2,5-Dihydroxypyridine <=> N-Formylmaleamic acid. 2,5-Dihydroxypyridine + Oxygen <=> N-Formylmaleamic acid (R09125, EC 1.13.11.9). Catalysed by 2,5-dihydroxypyridine 5,6-dioxygenase: PMPD1_1918.
Step 4: N-Formylmaleamic acid <=> Maleamate. N-Formylmaleamic acid + H2O <=> Maleamate + Formate (R09126, EC 3.5.1.106). Catalysed by N-formylmaleamate deformylase: PMPD1_1916.
Step 5: Maleamate <=> Maleic acid. Maleic acid + Ammonia <=> Maleamate + H2O (R03540, EC 3.5.1.107). Catalysed by maleamate amidohydrolase: PMPD1_1914.
Step 6: Maleic acid <=> Fumarate (R01087, EC 5.2.1.1). Catalysed by maleate isomerase: PMPD1_1915, PMPD1_3491.

Pyrimidine deoxyribonucleotide biosynthesis, UDP => dTTP (module M00938, complete in this genome):
Step 1: UDP <=> dUDP. Reaction R02018 (PMPD1_2973, PMPD1_3396, PMPD1_2974, PMPD1_3397), as in step 7 of module M00053.
Step 2: dUDP <=> dUTP. Reaction R02331 (PMPD1_3301), as in step 8 of module M00053.
Step 3: dUTP <=> dUMP. dUTP + H2O <=> dUMP + Diphosphate (R02100, EC 3.6.1.23). Catalysed by dUTP diphosphatase: PMPD1_4163.
Step 4: dUMP <=> dTMP. dUMP + 5,10-Methylenetetrahydrofolate <=> Dihydrofolate + dTMP (R02101, EC 2.1.1.45). Catalysed by thymidylate synthase: PMPD1_3580.
Step 5: dTMP <=> dTDP. ATP + dTMP <=> ADP + dTDP (R02094, EC 2.7.4.9). Catalysed by dTMP kinase: PMPD1_1830.
Step 6: dTDP <=> dTTP. ATP + dTDP <=> ADP + dTTP (R02093, EC 2.7.4.6). Catalysed by nucleoside-diphosphate kinase: PMPD1_3301.

Ornithine biosynthesis, glutamate => ornithine (module M00028, complete in this genome):
Step 1: L-Glutamate <=> N-Acetyl-L-glutamate. Acetyl-CoA + L-Glutamate <=> CoA + N-Acetyl-L-glutamate (R00259, EC 2.3.1.1). Catalysed by amino-acid N-acetyltransferase: PMPD1_3565.
Step 2: N-Acetyl-L-glutamate <=> N-Acetyl-L-glutamate 5-phosphate. ATP + N-Acetyl-L-glutamate <=> ADP + N-Acetyl-L-glutamate 5-phosphate (R02649, EC 2.7.2.8). Catalysed by acetylglutamate kinase: PMPD1_4096.
Step 3: N-Acetyl-L-glutamate 5-phosphate <=> N-Acetyl-L-glutamate 5-semialdehyde. N-Acetyl-L-glutamate 5-semialdehyde + Orthophosphate + NADP+ <=> N-Acetyl-L-glutamate 5-phosphate + NADPH + H+ (R03443, EC 1.2.1.38). Catalysed by N-acetyl-gamma-glutamyl-phosphate reductase: PMPD1_4097.
Step 4: N-Acetyl-L-glutamate 5-semialdehyde <=> N-Acetylornithine. N-Acetylornithine + 2-Oxoglutarate <=> N-Acetyl-L-glutamate 5-semialdehyde + L-Glutamate (R02283, EC 2.6.1.11). Catalysed by acetylornithine/N-succinyldiaminopimelate aminotransferase: PMPD1_0341.
Step 5: N-Acetylornithine <=> L-Ornithine. N-Acetylornithine + H2O <=> Acetate + L-Ornithine (R00669, EC 3.5.1.16). Catalysed by acetylornithine deacetylase: PMPD1_3731, PMPD1_4098.

Guanine ribonucleotide biosynthesis, IMP => GDP,GTP (module M00050, complete in this genome):
Step 1: IMP <=> Xanthosine 5'-phosphate. IMP + NAD+ + H2O <=> Xanthosine 5'-phosphate + NADH + H+ (R01130, EC 1.1.1.205). Catalysed by IMP dehydrogenase: PMPD1_3288.
Step 2: Xanthosine 5'-phosphate <=> GMP. ATP + Xanthosine 5'-phosphate + Ammonia <=> AMP + Diphosphate + GMP (R01230, EC 6.3.5.2). Catalysed by GMP synthase (glutamine-hydrolysing): PMPD1_1911, PMPD1_3287. Alternatively: ATP + Xanthosine 5'-phosphate + L-Glutamine + H2O <=> AMP + Diphosphate + GMP + L-Glutamate (R01231, EC 6.3.5.2). Catalysed by GMP synthase (glutamine-hydrolysing): PMPD1_1911, PMPD1_3287.
Step 3: GMP <=> GDP. ATP + GMP <=> ADP + GDP (R00332, EC 2.7.4.8). Catalysed by guanylate kinase: PMPD1_4181.
Step 4: GDP <=> GTP. ATP + GDP <=> ADP + GTP (R00330, EC 2.7.4.6). Catalysed by nucleoside-diphosphate kinase: PMPD1_3301.

Pyrimidine ribonucleotide biosynthesis, UMP => UDP/UTP,CDP/CTP (module M00052, complete in this genome):
Step 1: UMP <=> UDP. ATP + UMP <=> ADP + UDP (R00158, EC 2.7.4.22). Catalysed by uridylate kinase: PMPD1_0947.
Step 2: UDP <=> UTP. ATP + UDP <=> ADP + UTP (R00156, EC 2.7.4.6). Catalysed by nucleoside-diphosphate kinase: PMPD1_3301.
Step 3: UTP <=> CTP. ATP + UTP + Ammonia <=> ADP + Orthophosphate + CTP (R00571, EC 6.3.4.2). Catalysed by CTP synthase: PMPD1_3542. Alternatively: ATP + UTP + L-Glutamine + H2O <=> ADP + Orthophosphate + CTP + L-Glutamate (R00573, EC 6.3.4.2). Catalysed by CTP synthase: PMPD1_3542.
Step 4: CTP <=> CDP. ATP + CDP <=> ADP + CTP (R00570, EC 2.7.4.6). Catalysed by nucleoside-diphosphate kinase: PMPD1_3301.

Glucuronate degradation, glucuronate => pyruvate + glyceraldehyde-3P (module M00061, complete in this genome):
Step 1: D-Glucuronate <=> D-Fructuronate (R01482, EC 5.3.1.12). Catalysed by glucuronate isomerase: PMPD1_3844.
Step 2: D-Fructuronate <=> D-Mannonate. D-Mannonate + NAD+ <=> D-Fructuronate + NADH + H+ (R02454, EC 1.1.1.57). Catalysed by fructuronate reductase: PMPD1_2875.
Step 3: D-Mannonate <=> 2-Dehydro-3-deoxy-D-gluconate. D-Mannonate <=> 2-Dehydro-3-deoxy-D-gluconate + H2O (R05606, EC 4.2.1.8). Catalysed by mannonate dehydratase: PMPD1_0240; mannonate dehydratase: PMPD1_2872.
Step 4: 2-Dehydro-3-deoxy-D-gluconate <=> 2-Dehydro-3-deoxy-6-phospho-D-gluconate. ATP + 2-Dehydro-3-deoxy-D-gluconate <=> ADP + 2-Dehydro-3-deoxy-6-phospho-D-gluconate (R01541, EC 2.7.1.45). Catalysed by 2-dehydro-3-deoxygluconokinase: PMPD1_0039, PMPD1_0154.
